One subsystem of mcadre_results (LewisLabUCSD/iCHO3K), a genome-scale metabolic model of Homo sapiens: 12 reactions and 13 genes.

reaction | equation | compartment | EC | gene rule | PMID
alanine-glyoxylate transaminase (irreversible), mitochondrial | L-Alanine + Glyoxylate -> Glycine + Pyruvate | mitochondrion | 2.6.1.44 | (AGXT2) or (ETNPPL) | -
alanine-glyoxylate transaminase (irreversible), (peroxisomal) | L-Alanine + Glyoxylate -> Glycine + Pyruvate | peroxisome | 2.6.1.44 | AGXT | -
alanine racemase | L-Alanine <-> D-Alanine | cytosol | 5.1.1.1 | PLPBP | -
L-asparaginase (mitochondrial) | L-Asparagine + H2O -> L-Aspartate + Ammonium | mitochondrion | 3.5.1.1, 3.5.1.38, 3.5.5.4 | ASRGL1 | -
aspartate N-acetyltransferase, mitochondrial | Acetyl-CoA + L-Aspartate -> N-Acetyl-L-aspartate + Coenzyme A + H+ | mitochondrion | 2.3.1.17 | - | -
aspartate transaminase | 2-Oxoglutarate + L-Aspartate <-> L-Glutamate + Oxaloacetate | mitochondrion | 2.6.1.1 | GOT2 | -
D-aspartate oxidase, peroxisomal | D-Aspartate + H2O + O2 -> Hydrogen peroxide + Ammonium + Oxaloacetate | peroxisome | 1.4.3.1, 1.4.3.15 | (DDO) or (DDO) | -
N-Acetyl-L-aspartate amidohydrolase | N-Acetyl-L-aspartate + H2O -> Acetate + L-Aspartate | cytosol | 3.5.1.14, 3.5.1.15 | (ASPA) or (ACY3) | -
argininosuccinate synthase | L-Aspartate + ATP + L-Citrulline -> AMP + N(omega)-(L-Arginino)succinate + H+ + Diphosphate | cytosol | 6.3.4.5 | (ASS1) or (ASS1) | -
argininosuccinate lyase | N(omega)-(L-Arginino)succinate <-> L-Arginine + Fumarate | cytosol | 4.3.2.1 | ASL | -
asparagine synthase (glutamine-hydrolysing) | L-Aspartate + ATP + L-Glutamine + H2O -> AMP + L-Asparagine + L-Glutamate + H+ + Diphosphate | cytosol | 6.3.5.4 | (ASNS) or (ASNS) or (ASNS) | -
aspartate transaminase | 2-Oxoglutarate + L-Aspartate <-> L-Glutamate + Oxaloacetate | cytosol | 2.6.1.1 | GOT1 | -

Subsystem: Alanine and Aspartate Metabolism